A KEGG organism pathway
Organism: Escherichia coli O8 IAI1 (commensal) (Prokaryotes > Bacteria > Enterobacteria > Escherichia)
Derived from the reference map by orthology, which does not show that the pathway is active here.

[Reaction sequence 1]
1) GTP => 2,5-Diamino-6-(5-phospho-D-ribosylamino)pyrimidin-4(3H)-one. GTP + 4 H2O <=> Formate + 2,5-Diamino-6-(5-phospho-D-ribosylamino)pyrimidin-4(3H)-one + 2 Orthophosphate (R00425, EC 3.5.4.25). Catalysed by GTP cyclohydrolase II: ribA (ECIAI1_1300).
2) 2,5-Diamino-6-(5-phospho-D-ribosylamino)pyrimidin-4(3H)-one => 5-Amino-6-(5'-phosphoribosylamino)uracil. 2,5-Diamino-6-(5-phospho-D-ribosylamino)pyrimidin-4(3H)-one + H2O <=> 5-Amino-6-(5'-phosphoribosylamino)uracil + Ammonia (R03459, EC 3.5.4.26). Catalysed by diaminohydroxyphosphoribosylaminopyrimidine deaminase / 5-amino-6-(5-phosphoribosylamino)uracil reductase: ribD (ECIAI1_0414).
3) 5-Amino-6-(5'-phosphoribosylamino)uracil => 5-Amino-6-(5'-phospho-D-ribitylamino)uracil. 5-Amino-6-(5'-phospho-D-ribitylamino)uracil + NADP+ <=> 5-Amino-6-(5'-phosphoribosylamino)uracil + NADPH + H+ (R03458, EC 1.1.1.193). Catalysed by diaminohydroxyphosphoribosylaminopyrimidine deaminase / 5-amino-6-(5-phosphoribosylamino)uracil reductase: ribD.
4) 5-Amino-6-(5'-phospho-D-ribitylamino)uracil => 5-Amino-6-(1-D-ribitylamino)uracil. 5-Amino-6-(5'-phospho-D-ribitylamino)uracil + H2O <=> 5-Amino-6-(1-D-ribitylamino)uracil + Orthophosphate (R07280, EC 3.1.3.104). Catalysed by FMN hydrolase / 5-amino-6-(5-phospho-D-ribitylamino)uracil phosphatase: ybjI (ECIAI1_0883); FMN hydrolase / 5-amino-6-(5-phospho-D-ribitylamino)uracil phosphatase: yigB (ECIAI1_4003).
5) New starting compound: D-Ribulose 5-phosphate => L-3,4-Dihydroxybutan-2-one 4-phosphate. D-Ribulose 5-phosphate <=> L-3,4-Dihydroxybutan-2-one 4-phosphate + Formate (R07281, EC 4.1.99.12). Catalysed by 3,4-dihydroxy 2-butanone 4-phosphate synthase: ribB (ECIAI1_3189).
6) 5-Amino-6-(1-D-ribitylamino)uracil + L-3,4-Dihydroxybutan-2-one 4-phosphate => 6,7-Dimethyl-8-(D-ribityl)lumazine. 5-Amino-6-(1-D-ribitylamino)uracil + L-3,4-Dihydroxybutan-2-one 4-phosphate <=> 6,7-Dimethyl-8-(D-ribityl)lumazine + 2 H2O + Orthophosphate (R04457, EC 2.5.1.78). Catalysed by 6,7-dimethyl-8-ribityllumazine synthase: ribE (ECIAI1_0415).
7) 6,7-Dimethyl-8-(D-ribityl)lumazine => Riboflavin. 2 6,7-Dimethyl-8-(D-ribityl)lumazine <=> Riboflavin + 5-Amino-6-(1-D-ribitylamino)uracil (R00066, EC 2.5.1.9). Catalysed by riboflavin synthase: ribC (ECIAI1_1714).
8) Riboflavin => FMN. ATP + Riboflavin <=> ADP + FMN (R00549, EC 2.7.1.26). Catalysed by riboflavin kinase / FMN adenylyltransferase: ribF (ECIAI1_0026).
9) FMN => FAD. ATP + FMN <=> Diphosphate + FAD (R00161, EC 2.7.7.2). Catalysed by riboflavin kinase / FMN adenylyltransferase: ribF.

[Further reactions]
* FMN => Riboflavin. FMN + H2O <=> Riboflavin + Orthophosphate (R00548, EC 3.1.3.102, 3.1.3.2). Catalysed by 4-phytase / acid phosphatase: appA (ECIAI1_1021); acid phosphatase (class B): aphA (ECIAI1_4287); FMN hydrolase / 5-amino-6-(5-phospho-D-ribitylamino)uracil phosphatase: ybjI; FMN hydrolase / 5-amino-6-(5-phospho-D-ribitylamino)uracil phosphatase: yigB.
* Riboflavin => Reduced riboflavin. Reduced riboflavin + NADP+ <=> Riboflavin + NADPH + H+ (R05707, EC 1.5.1.41). Catalysed by NAD(P)H-flavin reductase: fre (ECIAI1_4037).
* FMN => Reduced FMN. Reduced FMN + NAD+ <=> FMN + NADH + H+ (R05705, EC 1.5.1.36, 1.5.1.41). Catalysed by flavin reductase (NADH): hpaC (ECIAI1_4566); NAD(P)H-flavin reductase: fre.
* Dimethylallyl phosphate + Reduced FMN => Prenylated FMNH2. Dimethylallyl phosphate + Reduced FMN <=> Prenylated FMNH2 + Orthophosphate (R11225, EC 2.5.1.129). Catalysed by flavin prenyltransferase: ubiX (ECIAI1_2388), ECIAI1_2838.
* FMN => Reduced FMN. Reduced FMN + NADP+ <=> FMN + NADPH + H+ (R05706, EC 1.5.1.38). Catalysed by FMN reductase: ssuE (ECIAI1_0978).
* Riboflavin => Reduced riboflavin. Reduced riboflavin + NAD+ <=> Riboflavin + NADH + H+ (R09750, EC 1.5.1.36, 1.5.1.41). Catalysed by flavin reductase (NADH): hpaC; NAD(P)H-flavin reductase: fre.
* FAD => FADH2. FADH2 + NAD+ <=> FAD + NADH + H+ (R09748, EC 1.5.1.36). Catalysed by flavin reductase (NADH): hpaC.
* Dimethylallyl diphosphate => Dimethylallyl phosphate. Dimethylallyl diphosphate + H2O <=> Dimethylallyl phosphate + Orthophosphate (R12896, EC 3.6.1.-). Catalysed by ADP-ribose diphosphatase: nudF (ECIAI1_3182); phosphatase NudJ: ymfB (ECIAI1_1172).
* Prenol => Dimethylallyl phosphate. Prenol + ATP <=> Dimethylallyl phosphate + ADP (R12897, EC 2.7.1.-). Catalysed by hydroxyethylthiazole kinase: thiM (ECIAI1_2178).

[Compounds on the reference map, across all species]
FAD; GTP; FMN; D-Ribulose 5-phosphate; Dimethylallyl diphosphate; Riboflavin; Ribitol; Reduced riboflavin; 5-Amino-6-(5'-phosphoribosylamino)uracil; 2,5-Diamino-6-(5-phospho-D-ribosylamino)pyrimidin-4(3H)-one; FADH2; Prenol; Lumichrome; Reduced FMN; Dimethylbenzimidazole; 6,7-Dimethyl-8-(D-ribityl)lumazine; 5-Amino-6-(5'-phospho-D-ribitylamino)uracil; 5-Amino-6-(1-D-ribitylamino)uracil; 7-Hydroxy-6-methyl-8-ribityllumazine; L-3,4-Dihydroxybutan-2-one 4-phosphate; 2-Amino-5-formylamino-6-(5-phospho-D-ribosylamino)pyrimidin-4(3H)-one; 2,5-Diamino-6-(5-phospho-D-ribitylamino)pyrimidin-4(3H)-one; Dimethylallyl phosphate; Prenylated FMNH2

This pathway is Riboflavin metabolism - Escherichia coli O8 IAI1 (commensal).
KEGG pathway ecr00740
Class: Metabolism > Metabolism of cofactors and vitamins

[Modules complete in this genome]
* Riboflavin biosynthesis, plants and bacteria, GTP => riboflavin/FMN/FAD (M00125)

[Related pathways]
* Pentose phosphate pathway; Pentose and glucuronate interconversions; Purine metabolism; Porphyrin metabolism; Terpenoid backbone biosynthesis
